KBase model GCF_000026505.1: Lysine biosynthesis
Organism: Lacticaseibacillus rhamnosus GG
9 reactions and 6 genes.
The model file names no subsystems; reactions are grouped by the subsystem or pathway that their identifiers have in BiGG, VMH, KEGG or MetaCyc, so a group may be only a fragment of its pathway.

1. Acetyl-L,L-diaminopimelate aminotransferase, EC 2.6.1.-
   2-Oxoglutarate + N-acetyl-LL-2,6-diaminopimelate ⇌ L-Glutamate + L-2-Acetamido-6-oxopimelate  (cytosol)
   Genes: LGG_RS04000 and LGG_RS10405

2. Acetyl-CoA:L-2,3,4,5-tetrahydrodipicolinate N2-acetyltransferase, EC 2.3.1.89
   H2O + Acetyl-CoA + tetrahydrodipicolinate ⇌ CoA + L-2-Acetamido-6-oxopimelate  (cytosol)
   Genes: LGG_RS00550

3. N6-Acetyl-LL-2,6-diaminoheptanedioate amidohydrolase, EC 3.5.1.47
   H2O + N-acetyl-LL-2,6-diaminopimelate ⇌ Acetate + LL-2,6-Diaminopimelate  (cytosol)
   Genes: LGG_RS00545

4. LL-2,6-Diaminoheptanedioate 2-epimerase, EC 5.1.1.7
   LL-2,6-Diaminopimelate ⇌ meso-2,6-Diaminopimelate  (cytosol)
   Genes: LGG_RS00565

5. meso-2,6-diaminoheptanedioate carboxy-lyase (L-lysine-forming), EC 4.1.1.20
   H+ + meso-2,6-Diaminopimelate → CO2 + L-Lysine  (cytosol)
   Genes: LGG_RS00555

6. UDP-N-acetylmuramoyl-L-alanyl-D-glutamate:(L)-meso-2,6-diaminoheptanedioate gamma-ligase (ADP-forming), EC 6.3.2.13
   ATP + meso-2,6-Diaminopimelate + UDP-N-acetylmuramoyl-L-alanyl-D-glutamate → ADP + Phosphate + H+ + UDP-N-acetylmuramoyl-L-alanyl-D-gamma-glutamyl-meso-2-6-diaminopimelate  (cytosol)

7. UDP-N-acetylmuramoyl-L-alanyl-D-glutamyl-meso-2,6-diaminoheptanedioate:D-alanyl-D-alanine ligase(ADP-forming), EC 6.3.2.10, 6.3.2.15
   ATP + Ala-Ala + UDP-N-acetylmuramoyl-L-alanyl-D-gamma-glutamyl-meso-2-6-diaminopimelate → ADP + Phosphate + H+ + UDP-N-acetylmuramoyl-L-alanyl-D-glutamyl-6-carboxy-L-lysyl-D-alanyl- D-alanine  (cytosol)

8. rxn03012, EC 3.5.99.-
   L-2-Amino-6-oxopimelate → H2O + H+ + tetrahydrodipicolinate  (cytosol)

9. 2,3,4,5-Tetrahydrodipicolinate:NADP+ oxidoreductase, EC 1.3.1.26
   NADPH + H+ + Dihydrodipicolinate → NADP + tetrahydrodipicolinate  (cytosol)

Genes: LGG_RS04000, LGG_RS10405, LGG_RS00550, LGG_RS00565, LGG_RS00545, LGG_RS00555